MetaCyc:D-galactose detoxification in an organism or community that the file does not name
Subsystem of Model Exported from COBRA Toolbox (emilpaulitz/PCM), a genome-scale metabolic model of an organism or community that the file does not name. It holds 6 reactions and 1 gene.

1. UTP:alpha-D-galactose-1-phosphate uridylyltransferase, EC 2.7.7.10, 2.7.7.64
   Uridine triphosphate + alpha-D-Galactose 1-phosphate + 0.447505 prot_standard → Diphosphate, Pyrophosphate + UDP-alpha-D-galactose + H+, proton  (chloroplast)
   Note: Evidence and GPR from Uniprot or BRENDA

2. UTP:alpha-D-galactose-1-phosphate uridylyltransferase (reversible), EC 2.7.7.10, 2.7.7.64
   Diphosphate, Pyrophosphate + UDP-alpha-D-galactose + H+, proton + 0.447505 prot_standard → Uridine triphosphate + alpha-D-Galactose 1-phosphate  (chloroplast)
   Note: Evidence and GPR from Uniprot or BRENDA

3. ATP:alpha-D-galactose 1-phosphotransferase (reversible), EC 2.7.1.6
   Adenosine 5-diphosphate + alpha-D-Galactose 1-phosphate + 0.447505 prot_standard → Adenosine 5-triphosphate + H+, proton + alpha-D-Galactose  (chloroplast)
   Note: Evidence and GPR from Uniprot or BRENDA

4. ATP:alpha-D-galactose 1-phosphotransferase, EC 2.7.1.6
   Adenosine 5-triphosphate + H+, proton + alpha-D-Galactose + 0.447505 prot_standard → Adenosine 5-diphosphate + alpha-D-Galactose 1-phosphate  (chloroplast)
   Note: Evidence and GPR from Uniprot or BRENDA

5. UDPG epimerase (reversible), EC 5.1.3.2
   UDP-alpha-D-galactose + 0.189036 prot_G00463 → UDP-Glucose  (chloroplast)
   Genes: ATSus_1_2G37990

6. UDPG epimerase, EC 5.1.3.2
   UDP-Glucose + 0.189036 prot_G00463 → UDP-alpha-D-galactose  (chloroplast)
   Genes: ATSus_1_2G37990